Lactobacillus casei strain LC5 (Tjmoutinho/Lactobacillus): Glycolysis / Gluconeogenesis
Organism: Lacticaseibacillus casei
23 reactions and 38 genes.
The model file names no subsystems; reactions are grouped by the subsystem or pathway that their identifiers have in BiGG, VMH, KEGG or MetaCyc, so a group may be only a fragment of its pathway.

reaction | equation | compartment | EC | gene rule | PMID
rxn00247_c: ATP:oxaloacetate carboxy-lyase (transphosphorylating;phosphoenolpyruvate-forming) | ATP + Oxaloacetate => ADP + CO2 + Phosphoenolpyruvate | cytosol | 4.1.1.49 | 1582__SBML_DOTcSBML_DOT__peg_._1838 | -
rxn00519_c: ITP:oxaloacetate carboxy-lyase (adding ITP; phosphoenolpyruvate-forming) | Oxaloacetate + ITP <=> CO2 + Phosphoenolpyruvate + IDP | cytosol | 4.1.1.32 | 1582__SBML_DOTcSBML_DOT__peg_._1636 | -
rxn00148_c: ATP:pyruvate 2-O-phosphotransferase | ATP + Pyruvate <=> ADP + Phosphoenolpyruvate + H+ | cytosol | 2.7.1.40 | 1582__SBML_DOTcSBML_DOT__peg_._1386 | -
rxn00459_c: 2-phospho-D-glycerate hydro-lyase (phosphoenolpyruvate-forming) | 2-Phospho-D-glycerate <=> H2O + Phosphoenolpyruvate | cytosol | 4.2.1.11 | 1582__SBML_DOTcSBML_DOT__peg_._941 | -
rxn03482_c: Salicin 6-phosphate glucohydrolase | H2O + Salicin-6P => beta-D-Glucose 6-phosphate + Saligenin | cytosol | 3.2.1.86 | (1582__SBML_DOTcSBML_DOT__peg_._2165 or 1582__SBML_DOTcSBML_DOT__peg_._2730 or 1582__SBML_DOTcSBML_DOT__peg_._2845 or 1582__SBML_DOTcSBML_DOT__peg_._411 or 1582__SBML_DOTcSBML_DOT__peg_._416 or 1582__SBML_DOTcSBML_DOT__peg_._584) or (1582__SBML_DOTcSBML_DOT__peg_._2165 or 1582__SBML_DOTcSBML_DOT__peg_._2730 or 1582__SBML_DOTcSBML_DOT__peg_._2845 or 1582__SBML_DOTcSBML_DOT__peg_._411 or 1582__SBML_DOTcSBML_DOT__peg_._416 or 1582__SBML_DOTcSBML_DOT__peg_._584) | -
rxn02380_c: beta-D-Glucose 6-phosphate ketol-isomerase | beta-D-Glucose 6-phosphate <=> D-fructose-6-phosphate | cytosol | 5.3.1.9 | 1582__SBML_DOTcSBML_DOT__peg_._1107 or 1582__SBML_DOTcSBML_DOT__peg_._1161 | -
rxn01169_c: ATP:beta-D-glucose 6-phosphotransferase | ATP + beta-D-Glucose <=> ADP + H+ + beta-D-Glucose 6-phosphate | cytosol | 2.7.1.1, 2.7.1.2 | 1582__SBML_DOTcSBML_DOT__peg_._1666 | -
rxn01977_c: alpha-D-Glucose 6-phosphate ketol-isomerase | D-glucose-6-phosphate <=> beta-D-Glucose 6-phosphate | cytosol | 5.1.3.15, 5.3.1.9 | 1582__SBML_DOTcSBML_DOT__peg_._1107 or 1582__SBML_DOTcSBML_DOT__peg_._1161 | -
rxn00781_c: D-Glyceraldehyde-3-phosphate:NAD+ oxidoreductase(phosphorylating) | NAD + Phosphate + Glyceraldehyde3-phosphate <=> NADH + H+ + 1,3-Bisphospho-D-glycerate | cytosol | 1.2.1.12, 1.2.1.59 | 1582__SBML_DOTcSBML_DOT__peg_._560 or 1582__SBML_DOTcSBML_DOT__peg_._938 | -
rxn01100_c: ATP:3-phospho-D-glycerate 1-phosphotransferase | ATP + 3-Phosphoglycerate <=> ADP + 1,3-Bisphospho-D-glycerate | cytosol | 2.7.2.3 | 1582__SBML_DOTcSBML_DOT__peg_._939 | -
rxn01216_c: 3-phospho-D-glycerate 1,2-phosphomutase | H+ + 1,3-Bisphospho-D-glycerate <=> DPG | cytosol | 5.4.2.1, 5.4.2.4 | 1582__SBML_DOTcSBML_DOT__peg_._926 | -
rxn00305_c: GTP:oxaloacetate carboxy-lyase (adding GTP;phosphoenolpyruvate-forming) | Oxaloacetate + GTP => CO2 + GDP + Phosphoenolpyruvate | cytosol | 4.1.1.32 | 1582__SBML_DOTcSBML_DOT__peg_._1636 | -
rxn00499_c: (S)-Lactate:NAD+ oxidoreductase | NAD + L-Lactate <=> NADH + Pyruvate + H+ | cytosol | 1.1.1.27 | (1582__SBML_DOTcSBML_DOT__peg_._1336 or 1582__SBML_DOTcSBML_DOT__peg_._2574 or 1582__SBML_DOTcSBML_DOT__peg_._2635 or 1582__SBML_DOTcSBML_DOT__peg_._554) or (1582__SBML_DOTcSBML_DOT__peg_._1336 or 1582__SBML_DOTcSBML_DOT__peg_._2574 or 1582__SBML_DOTcSBML_DOT__peg_._2635 or 1582__SBML_DOTcSBML_DOT__peg_._554) | -
rxn00011_c: pyruvate:thiamin diphosphate acetaldehydetransferase (decarboxylating) | Pyruvate + TPP + H+ => CO2 + 2-Hydroxyethyl-ThPP | cytosol | 1.2.4.1, 2.2.1.6, 4.1.1.1 | 1582__SBML_DOTcSBML_DOT__peg_._1852 or (1582__SBML_DOTcSBML_DOT__peg_._1332 and 1582__SBML_DOTcSBML_DOT__peg_._1333) | -
rxn02342_c: 2-(alpha-Hydroxyethyl)thiamine diphosphate:lipoamide | Lipoamide + 2-Hydroxyethyl-ThPP <=> TPP + S-Acetyldihydrolipoamide | cytosol | 1.2.4.1 | 1582__SBML_DOTcSBML_DOT__peg_._1332 and 1582__SBML_DOTcSBML_DOT__peg_._1333 | -
rxn01871_c: acetyl-CoA:enzyme N6-(dihydrolipoyl)lysine S-acetyltransferase | Acetyl-CoA + Dihydrolipoamide <=> CoA + S-Acetyldihydrolipoamide | cytosol | 2.3.1.12 | 1582__SBML_DOTcSBML_DOT__peg_._1334 | -
rxn00747_c: D-glyceraldehyde-3-phosphate aldose-ketose-isomerase | Glyceraldehyde3-phosphate <=> Glycerone-phosphate | cytosol | 5.3.1.1 | 1582__SBML_DOTcSBML_DOT__peg_._250 or (1582__SBML_DOTcSBML_DOT__peg_._2789 or 1582__SBML_DOTcSBML_DOT__peg_._940) | -
rxn00705_c: D-Glucose-1-phosphate:D-glucose-1-phosphate 6-phosphotransferase | 2 H+ + 2 Glucose-1-phosphate <=> D-Glucose + alpha-D-glucose-1,6-biphosphate | cytosol | 2.7.1.41 | 1582__SBML_DOTcSBML_DOT__peg_._2931 or 1582__SBML_DOTcSBML_DOT__peg_._42 or 1582__SBML_DOTcSBML_DOT__peg_._52 | -
rxn01171_c: D-glucose 1-epimerase | D-Glucose <=> beta-D-Glucose | cytosol | 5.1.3.3 | 1582__SBML_DOTcSBML_DOT__peg_._1806 or 1582__SBML_DOTcSBML_DOT__peg_._604 | -
rxn03481_c: Arbutin 6-phosphate glucohydrolase | H2O + Arbutin-6P => Quinol + beta-D-Glucose 6-phosphate | cytosol | 3.2.1.86 | (1582__SBML_DOTcSBML_DOT__peg_._2165 or 1582__SBML_DOTcSBML_DOT__peg_._2730 or 1582__SBML_DOTcSBML_DOT__peg_._2845 or 1582__SBML_DOTcSBML_DOT__peg_._411 or 1582__SBML_DOTcSBML_DOT__peg_._416 or 1582__SBML_DOTcSBML_DOT__peg_._584) or (1582__SBML_DOTcSBML_DOT__peg_._2165 or 1582__SBML_DOTcSBML_DOT__peg_._2730 or 1582__SBML_DOTcSBML_DOT__peg_._2845 or 1582__SBML_DOTcSBML_DOT__peg_._411 or 1582__SBML_DOTcSBML_DOT__peg_._416 or 1582__SBML_DOTcSBML_DOT__peg_._584) | -
rxn01106_c: 2-Phospho-D-glycerate 2,3-phosphomutase | 2-Phospho-D-glycerate <=> 3-Phosphoglycerate | cytosol | 5.4.2.1, 5.4.2.11, 5.4.2.12 | 1582__SBML_DOTcSBML_DOT__peg_._2106 or 1582__SBML_DOTcSBML_DOT__peg_._2354 | -
rxn00543_c: Ethanol:NAD+ oxidoreductase | NAD + Ethanol <=> NADH + H+ + Acetaldehyde | cytosol | 1.1.1.1, 1.1.1.71 | (1582__SBML_DOTcSBML_DOT__peg_._2748 or 1582__SBML_DOTcSBML_DOT__peg_._714) or (1582__SBML_DOTcSBML_DOT__peg_._2748 or 1582__SBML_DOTcSBML_DOT__peg_._714) | -
rxn00704_c: alpha-D-Glucose 1-phosphate 1,6-phosphomutase | Glucose-1-phosphate <=> D-glucose-6-phosphate | cytosol | 5.4.2.2, 5.4.2.5 | 1582__SBML_DOTcSBML_DOT__peg_._951 | -

Genes: 1582__SBML_DOTcSBML_DOT__peg_._1838, 1582__SBML_DOTcSBML_DOT__peg_._1332, 1582__SBML_DOTcSBML_DOT__peg_._1333, 1582__SBML_DOTcSBML_DOT__peg_._1636, 1582__SBML_DOTcSBML_DOT__peg_._1386, 1582__SBML_DOTcSBML_DOT__peg_._2165, 1582__SBML_DOTcSBML_DOT__peg_._2730, 1582__SBML_DOTcSBML_DOT__peg_._2845, 1582__SBML_DOTcSBML_DOT__peg_._411, 1582__SBML_DOTcSBML_DOT__peg_._416, 1582__SBML_DOTcSBML_DOT__peg_._584, 1582__SBML_DOTcSBML_DOT__peg_._560, 1582__SBML_DOTcSBML_DOT__peg_._938, 1582__SBML_DOTcSBML_DOT__peg_._1107, 1582__SBML_DOTcSBML_DOT__peg_._1161, 1582__SBML_DOTcSBML_DOT__peg_._1336, 1582__SBML_DOTcSBML_DOT__peg_._2574, 1582__SBML_DOTcSBML_DOT__peg_._2635, 1582__SBML_DOTcSBML_DOT__peg_._554, 1582__SBML_DOTcSBML_DOT__peg_._250, 1582__SBML_DOTcSBML_DOT__peg_._2789, 1582__SBML_DOTcSBML_DOT__peg_._940, 1582__SBML_DOTcSBML_DOT__peg_._1334, 1582__SBML_DOTcSBML_DOT__peg_._1666, 1582__SBML_DOTcSBML_DOT__peg_._2931, 1582__SBML_DOTcSBML_DOT__peg_._42, 1582__SBML_DOTcSBML_DOT__peg_._52, 1582__SBML_DOTcSBML_DOT__peg_._939, 1582__SBML_DOTcSBML_DOT__peg_._2106, 1582__SBML_DOTcSBML_DOT__peg_._2354, 1582__SBML_DOTcSBML_DOT__peg_._2748, 1582__SBML_DOTcSBML_DOT__peg_._714, 1582__SBML_DOTcSBML_DOT__peg_._1852, 1582__SBML_DOTcSBML_DOT__peg_._941, 1582__SBML_DOTcSBML_DOT__peg_._926, 1582__SBML_DOTcSBML_DOT__peg_._951, 1582__SBML_DOTcSBML_DOT__peg_._1806, 1582__SBML_DOTcSBML_DOT__peg_._604